Cardiolipin Biosynthesis CL(i-14:0/17:0/19:0/21:0) (SMP0237435, PW239181)

Organism: Homo sapiens
Category: Metabolite Pathway / Metabolic

Description
Cardiolipin (CL) is an important component of the inner mitochondrial membrane where it constitutes about 20% of the total lipid composition. It is essential for the optimal function of numerous enzymes that are involved in mitochondrial energy metabolism (Wikipedia). Cardiolipin biosynthesis occurs mainly in the mitochondria, but there also exists an alternative synthesis route for CDP-diacylglycerol that takes place in the endoplasmic reticulum. This second route may supplement this pathway. All membrane-localized enzymes are coloured dark green in the image. First, dihydroxyacetone phosphate (or glycerone phosphate) from glycolysis is used by the cytosolic enzyme glycerol-3-phosphate dehydrogenase [NAD(+)] to synthesize sn-glycerol 3-phosphate. Second, the mitochondrial outer membrane enzyme glycerol-3-phosphate acyltransferase esterifies an acyl-group to the sn-1 position of sn-glycerol 3-phosphate to form 1-acyl-sn-glycerol 3-phosphate (lysophosphatidic acid or LPA). Third, the enzyme 1-acyl-sn-glycerol-3-phosphate acyltransferase converts LPA into phosphatidic acid (PA or 1,2-diacyl-sn-glycerol 3-phosphate) by esterifying an acyl-group to the sn-2 position of the glycerol backbone. PA is then transferred to the inner mitochondrial membrane to continue cardiolipin synthesis. Fourth, magnesium-dependent phosphatidate cytidylyltransferase catalyzes the conversion of PA into CDP-diacylglycerol. Fifth, CDP-diacylglycerol--glycerol-3-phosphate 3-phosphatidyltransferase synthesizes phosphatidylglycerophosphate (PGP). Sixth, phosphatidylglycerophosphatase and protein-tyrosine phosphatase dephosphorylates PGP to form phosphatidylglycerol (PG). Last, cardiolipin synthase catalyzes the synthesis of cardiolipin by transferring a phosphatidyl group from a second CDP-diacylglycerol to PG. It requires a divalent metal cation cofactor.

Proteins
Glycerol-3-phosphate dehydrogenase [NAD(+)], cytoplasmic (GPD1, P21695); 1-Acyl-sn-glycerol-3-phosphate acyltransferase epsilon (AGPAT5, Q9NUQ2); Phosphatidate cytidylyltransferase 2 (CDS2, O95674); CDP-diacylglycerol--glycerol-3-phosphate 3-phosphatidyltransferase, mitochondrial (PGS1, Q32NB8); Phosphatidylglycerophosphatase and protein-tyrosine phosphatase 1 (PTPMT1, Q8WUK0); Cardiolipin synthase (CRLS1, Q9UJA2); Glycerol-3-phosphate acyltransferase

Genes in the diagram
GPAM

Metabolites
Coenzyme A; Cytidine monophosphate; Cytidine triphosphate; Dihydroxyacetone phosphate; Glycerol 3-phosphate; Heptadecanoyl-CoA; Hydrogen Ion; Isotetradecanoyl-CoA; LysoPA(i-14:0/0:0); NAD; NADH; PG(16:0/16:0); Phosphate; Pyrophosphate; Water

Reactions among these elements
1. Dihydroxyacetone phosphate + NADH => Glycerol 3-phosphate + NAD; enzyme: Glycerol-3-phosphate dehydrogenase [NAD(+)], cytoplasmic (GPD1)
2. Isotetradecanoyl-CoA + Glycerol 3-phosphate => Coenzyme A + LysoPA(i-14:0/0:0); enzyme: Glycerol-3-phosphate acyltransferase (GPAM)

References
PMID 16678169, PMID 21173190, PMID 22409430, PMID 16460752, PMID 24549054, PMID 7772607, PMID 14702039, PMID 17974005